filtered-Reactions.tbl (DriesClose/Validation-PaRMMoSaHN): folate transformations II
Organism: an organism or community that the file does not name
12 reactions and 5 genes.

reaction | equation | compartment | EC | gene rule | PMID
5,10-methylenetetrahydrofolate:NADP+ oxidoreductase | NADP + 5-10-Methylenetetrahydrofolate <-> NADPH + 5-10-Methenyltetrahydrofolate | cytosol | 1.5.1.5 | BPNJPA_09025 | -
5,10-Methenyltetrahydrofolate 5-hydrolase(decyclizing) | H2O + 5-10-Methenyltetrahydrofolate <-> H+ + 10-Formyltetrahydrofolate | cytosol | 3.5.4.9 | BPNJPA_09025 | -
5,10-Methylenetetrahydrofolate:dUMP C-methyltransferase | 5-10-Methylenetetrahydrofolate + dUMP -> Dihydrofolate + dTMP | cytosol | 2.1.1.45 | BPNJPA_04730 | -
TMDSf | 5-10-Methylenetetrahydrofolate + dUMP + FMNH2 <-> H+ + FMN + Tetrahydrofolate + dTMP | cytosol | 2.1.1.45 | BPNJPA_04730 | -
5,6,7,8-Tetrahydrofolate:NAD+ oxidoreductase | NAD + Tetrahydrofolate <-> H+ + NADH + Dihydrofolate | cytosol | 1.5.1.3, 1.5.1.4 | BPNJPA_03060 or BPNJPA_06420 | -
5,6,7,8-Tetrahydrofolate:NADP+ oxidoreductase | NADP + Tetrahydrofolate <-> H+ + NADPH + Dihydrofolate | cytosol | 1.5.1.3, 1.5.1.4 | BPNJPA_03060 or BPNJPA_06420 | -
Dihydrofolate:NAD+ oxidoreductase | NAD + Dihydrofolate <-> H+ + NADH + Folate | cytosol | 1.5.1.3, 1.5.1.4 | BPNJPA_03060 or BPNJPA_06420 | -
Dihydrofolate:NADP+ oxidoreductase | H+ + NADPH + Folate -> NADP + Dihydrofolate | cytosol | 1.5.1.3, 1.5.1.4 | BPNJPA_03060 or BPNJPA_06420 | -
5,6,7,8-tetrahydrofolate:NADP+ oxidoreductase | 2 H+ + 2 NADPH + Folate -> 2 NADP + Tetrahydrofolate | cytosol | 1.5.1.3, 1.5.1.4 | BPNJPA_03060 or BPNJPA_06420 | -
5,10-Methylenetetrahydrofolate:glycine hydroxymethyltransferase | H2O + Glycine + 5-10-Methylenetetrahydrofolate <-> L-Serine + Tetrahydrofolate | cytosol | 2.1.2.1 | BPNJPA_09580 | -
5,10-methylenetetrahydromethanopterin:glycine hydroxymethyltransferase | L-Serine + H4MPT -> H2O + Glycine + 5,10-Methylenetetrahydromethanopterin | cytosol | 2.1.2.1 | BPNJPA_09580 | -
5,6,7,8-Tetrahydrofolate:NAD+ oxidoreductase | 2 H+ + 2 NADH + Folate -> 2 NAD + Tetrahydrofolate | cytosol | 1.5.1.3, 1.5.1.4 | BPNJPA_03060 or BPNJPA_06420 | -

Genes: BPNJPA_03060, BPNJPA_06420, BPNJPA_09580, BPNJPA_09025, BPNJPA_04730